One subsystem of Arnold2014_fum2_Cold_Loopless_Rmin (HAHerrmann/FluxSamplingCol0Fum2), a genome-scale metabolic model of Arabidopsis thaliana: 6 reactions and 15 genes.

1. ANT synthase, EC 4.1.3.27
   Chorismate + Glutamine → H+, proton + Glutamate + Anthranilate + Pyruvate  (chloroplast)
   Genes: 2*(AT1G24807) and 2*(AT3G55870 or ASA1 [AT5G05730] or ASA2 [AT2G29690])

2. ANT PR-transferase, EC 2.4.2.18
   5-Phosphoribosyl 1-pyrophosphate + Anthranilate → H+, proton + Diphosphate, Pyrophosphate + 5-Phosphoribosyl-anthranilate  (chloroplast)
   Genes: TRP1 [AT5G17990]

3. Ind-GP synthase, EC 4.1.1.48
   H+, proton + 1-(2-Carboxyphenylamino)-1-deoxy-D-ribulose 5-phosphate → H2O, water + CO2, carbon dioxide + Indole-glycerol 3-phosphate  (chloroplast)
   Genes: AT5G48220 or AT2G04400

4. Ind-GP lyase, EC 4.1.2.8
   Indole-glycerol 3-phosphate → Glyceraldehyde 3-phosphate + Indole  (chloroplast)
   Genes: TSA1 [AT3G54640] or AT4G02610

5. Trp synthase, EC 4.2.1.20, 4.2.1.222
   Serine + Indole → Tryptophan + H2O, water  (chloroplast)
   Genes: TSA1 [AT3G54640] and (TSB2 [AT4G27070] or TSB1 [AT5G54810])

6. PR-ANT isomerase, EC 5.3.1.24
   5-Phosphoribosyl-anthranilate → 1-(2-Carboxyphenylamino)-1-deoxy-D-ribulose 5-phosphate  (chloroplast)
   Genes: PAI2 [AT5G05590] or PAI3 [AT1G29410] or PAI1 [AT1G07780]

Subsystem: tryptophan synthesis